One subsystem of Path2Models BMID000000140777, a genome-scale metabolic model of Mycobacterium bovis (strain ATCC BAA-935 / AF2122/97): 18 reactions and 27 genes.
The model assigns no subsystems; reactions are grouped by the KEGG pathway of their KEGG reaction, so a group may be only a fragment of its pathway. Arrows are two-way because the pipeline did not curate directions.

- CoA + acetoacetyl-CoA(4-) <-> 2 acetyl-CoA(4-) in the intracellular. Acetyl-CoA:acetyl-CoA C-acetyltransferase (EC 2.3.1.16, 2.3.1.9), encoded by Mb0249 or Mb0882 or Mb0938c or Mb1103c or Mb1167 or Mb1358 or Mb1898 or Mb3553 or Mb3576 or Mb3586c.
- H(+) + pyruvate + D-glyceraldehyde 3-phosphate <-> CO(2) + 1-deoxy-D-xylulose 5-phosphate(2-) in the intracellular. 1-Deoxy-D-xylulose-5-phosphate pyruvate-lyase (carboxylating) (EC 2.2.1.7), encoded by Mb2701c or Mb3413c.
- H(+) + NADPH + 1-deoxy-D-xylulose 5-phosphate(2-) <-> 2-C-methyl-D-erythritol 4-phosphate(2-) + NADP(+) in the intracellular. 1-Deoxy-D-xylulose-5-phosphate isomeroreductase (EC 1.1.1.267), encoded by Mb2895c.
- H(+) + diphosphate(3-) + 4-CDP-2-C-methyl-D-erythritol(2-) <-> H(+) + 2-C-methyl-D-erythritol 4-phosphate(2-) + CTP(3-) in the intracellular. CTP: 2-C-Methyl-D-erythritol 4-phosphate cytidylyltransferase (EC 2.7.7.60), encoded by Mb3613c.
- Dimethylallyl diphosphate + H2O + NADP(+) <-> H(+) + NADPH + 1-hydroxy-2-methyl-2-(E)-butenyl 4-diphosphate in the intracellular. dimethyallyl diphosphate:NADP+ oxidoreductase (EC 1.17.1.2), encoded by Mb1140 or Mb3414c.
- H(+) + 2-C-methyl-D-erythritol 2,4-cyclic diphosphate(2-) + 2 reduced ferredoxin <-> 2 oxidized ferredoxin + H2O + 1-hydroxy-2-methyl-2-(E)-butenyl 4-diphosphate in the intracellular. (E)-4-hydroxy-3-methylbut-2-en-1-yl-diphosphate:oxidized ferredoxin oxidoreductase (hydrating) (EC 1.17.7.1), encoded by Mb2893c.
- Dimethylallyl diphosphate + H2O + NAD(+) <-> H(+) + NADH(2-) + 1-hydroxy-2-methyl-2-(E)-butenyl 4-diphosphate in the intracellular. R08210 (EC 1.17.1.2), encoded by Mb1140 or Mb3414c.
- H2O + NADP(+) + Isopentenyl diphosphate <-> H(+) + NADPH + 1-hydroxy-2-methyl-2-(E)-butenyl 4-diphosphate in the intracellular. isopentenyl-diphosphate:NAD(P)+ oxidoreductase (EC 1.17.1.2), encoded by Mb1140 or Mb3414c.
- H2O + NAD(+) + Isopentenyl diphosphate <-> H(+) + NADH(2-) + 1-hydroxy-2-methyl-2-(E)-butenyl 4-diphosphate in the intracellular. isopentenyl-diphosphate:NAD+ oxidoreductase (EC 1.17.1.2), encoded by Mb1140 or Mb3414c.
- H(+) + 4-CDP-2-C-methyl-D-erythritol 2-phosphate + ADP <-> 4-CDP-2-C-methyl-D-erythritol(2-) + ATP in the intracellular. ATP:4-(Cytidine 5'-diphospho)-2-C-methyl-D-erythritol 2-phosphotransferase (EC 2.7.1.148), encoded by Mb1038.
- 4-CDP-2-C-methyl-D-erythritol 2-phosphate <-> 2-C-methyl-D-erythritol 2,4-cyclic diphosphate(2-) + CMP in the intracellular. 2-Phospho-4-(cytidine 5'-diphospho)-2-C-methyl-D-erythritol CMP-lyase (cyclizing) (EC 4.6.1.12), encoded by Mb3612c.
- Dimethylallyl diphosphate <-> Isopentenyl diphosphate in the intracellular. Isopentenyl-diphosphate delta3-delta2-isomerase (EC 5.3.3.2), encoded by Mb1774c.
- Dimethylallyl diphosphate + Isopentenyl diphosphate <-> Geranyl diphosphate + diphosphate(3-) in the intracellular. GPPSYN-RXN (EC 2.5.1.1, 2.5.1.10, 2.5.1.29), encoded by Mb2195 or Mb3415c or Mb3431c.
- 3 H(+) + Geranyl diphosphate + Isopentenyl diphosphate <-> diphosphate(3-) + (2Z,6E)-Farnesyl diphosphate in the intracellular. Z-farnesyl diphosphate synthase (EC 2.5.1.68), encoded by Mb1115.
- 7 Isopentenyl diphosphate + (2Z,6E)-Farnesyl diphosphate <-> 7 diphosphate(3-) + ω, mono-trans,octa-cis-decaprenyl diphosphate in the intracellular. (2Z,6E)-farnesyl-diphosphate:isopentenyl-diphosphate farnesylcistransferase (adding 7 isopentenyl units) (EC 2.5.1.86), encoded by Mb2382c.
- Geranyl diphosphate + Isopentenyl diphosphate <-> diphosphate(3-) + Farnesyl diphosphate in the intracellular. Geranyl-diphosphate:isopentenyl-diphosphate geranyltrans-transferase (EC 2.5.1.1, 2.5.1.10, 2.5.1.29), encoded by Mb2195 or Mb3415c or Mb3431c.
- Farnesyl diphosphate + Isopentenyl diphosphate <-> diphosphate(3-) + Geranylgeranyl diphosphate in the intracellular. trans,trans-Farnesyl-diphosphate:isopentenyl-diphosphate farnesyltranstransferase (EC 2.5.1.29), encoded by Mb2195 or Mb3415c or Mb3431c.
- Farnesyl diphosphate + 4 Isopentenyl diphosphate <-> 4 diphosphate(3-) + all-trans-Heptaprenyl diphosphate in the intracellular. (2E,6E)-farnesyl-diphosphate:isopentenyl-diphosphate farnesyltranstransferase (adding 4 isopentenyl units) (EC 2.5.1.30), encoded by Mb0577 or Mb1016c.

Genes: Mb0249, Mb0882, Mb0938c, Mb1103c, Mb1167, Mb1358, Mb1898, Mb3553, Mb3576, Mb3586c, Mb2701c, Mb3413c, Mb2895c, Mb3613c, Mb1038, Mb3612c, Mb2893c, Mb1140, Mb3414c, Mb1774c, Mb2195, Mb3415c, Mb3431c, Mb1115, Mb0577, Mb1016c, Mb2382c

Subsystem: Terpenoid backbone biosynthesis